One subsystem of AGORA2 Escherichia coli DEC9B, a genome-scale metabolic model of Escherichia coli DEC9B, version 2.01: 43 reactions and 64 genes.

1. 1-Pyrroline-4-hydroxy-2-carboxylate aminohydrolase (decyclizing), EC 3.5.4.22
   1-Pyrroline-4-hydroxy-2-carboxylate + H2O + H+ ⇌ 2,5-Dioxopentanoate + Ammonium  (cytosol)
   Genes: BD08_RS21800

2. 5-deoxyadenosine nuclosidase
   5-Deoxyadenosine + H2O → 5-deoxyribose + Adenine  (cytosol)

3. acetylglutamate kinase, EC 2.7.2.8
   N-acetyl-L-glutamate(2-) + ATP → N-acetyl-L-gamma-glutamyl phosphate(3-) + ADP  (cytosol)
   Genes: (BD08_RS02730 or WP_001309895.1) or (BD08_RS02730 or WP_001309895.1)

4. Trans-aconitate methyltransferase, EC 2.1.1.144
   trans-Aconitate + S-Adenosyl-L-methionine → E-3-carboxy-2-pentenedioate 6-methyl ester + S-Adenosyl-L-homocysteine  (cytosol)
   Genes: BD08_RS16540 or WP_001286552.1

5. S-Adenosyl-L-methionine:[myelin-basic-protein]-arginine N-omega methyltransferase
   S-Adenosyl-L-methionine + [Myeline basic protein] L-arginine ⇌ S-Adenosyl-L-homocysteine + H+ + [Myeline basic protein] N(omega)-methyl-L-arginine  (cytosol)
   Genes: WP_000096053.1

6. acetylornithine transaminase, EC 2.6.1.11
   N(2)-acetyl-L-ornithine + 2-Oxoglutarate ⇌ 2-acetamido-5-oxopentanoate + L-glutamate  (cytosol)
   Genes: BD08_RS05810

7. glutamate 5-kinase, EC 2.7.2.11
   ATP + L-glutamate → ADP + L-Glutamate 5-phosphate  (cytosol)
   Genes: (WP_001285288.1 or BD08_RS22420) or (BD08_RS06945 or WP_001297162.1)

8. Glutamate-5-semialdehyde dehydrogenase, reversible, EC 1.2.1.41
   L-Glutamate 5-phosphate + H+ + NADPH ⇌ L-Glutamate 5-semialdehyde + NADP+ + phosphate  (cytosol)
   Genes: BD08_RS22415

9. Adenosylmethionine Decarboxylase, EC 4.1.1.50
   S-Adenosyl-L-methionine + H+ → S-Adenosylmethioninamine + CO2  (cytosol)
   Genes: BD08_RS23380

10. allophanate hydrolase, EC 3.5.1.54
   Allophanate + H2O + 3 H+ → 2 CO2 + 2 Ammonium  (cytosol)
   Genes: BD08_RS20505 and BD08_RS20500

11. amidase, EC 3.5.1.4
   4-Guanidinobutanamide + H2O → 4-Guanidinobutanoate + Ammonium  (cytosol)
   Genes: BD08_RS22770

12. 4-Guanidinobutanoate amidinohydrolase
   4-Guanidinobutanoate + H2O ⇌ 4-Aminobutanoate + Urea  (cytosol)
   Genes: BD08_RS22135 or WP_001299008.1

13. L-Arginine:glycine amidinotransferase
   4-Aminobutanoate + L-arginine ⇌ 4-Guanidinobutanoate + Ornithine  (cytosol)
   Genes: BD08_RS00280 or BD08_RS02790 or BD08_RS19800

14. amidase, EC 3.5.1.4
   H2O + 2-Phenylacetamide → Ammonium + phenylacetate  (cytosol)
   Genes: BD08_RS22770

15. amidase, EC 3.5.1.4
   Acetamide + H2O → Acetate + Ammonium  (cytosol)
   Genes: BD08_RS22770

16. amidase, EC 3.5.1.4
   Acrylamide + H2O → acrylate + Ammonium  (cytosol)
   Genes: BD08_RS22770

17. arginine decarboxylase, EC 4.1.1.19
   L-arginine + H+ → agmatinium(2+) + CO2  (cytosol)
   Genes: BD08_RS08020 or WP_001295380.1

18. agmatinase, EC 3.5.3.11
   agmatinium(2+) + H2O → Putrescine + Urea  (cytosol)
   Genes: BD08_RS08030 or WP_000105570.1

19. Spermidine:putrescine 4-aminobutyltransferase
   Putrescine + Spermidine ⇌ trimethylenediaminium + Homospermidine  (cytosol)
   Genes: WP_001341952.1 or BD08_RS02835

20. Putrescine:putrescine 4-aminobutyltransferase (ammonia-forming)
   2 Putrescine ⇌ Homospermidine + Ammonium  (cytosol)
   Genes: WP_001341952.1 or BD08_RS02835

21. Putrescine Transaminase, EC 2.6.1.29
   2-Oxoglutarate + Putrescine → 4-Aminobutanal + L-glutamate  (cytosol)
   Genes: BD08_RS07165 or WP_001297164.1

22. Arginine racemase
   L-arginine ⇌ D-arginine  (cytosol)
   Genes: BD08_RS11590 or BD08_RS03100

23. Arginine succinyltransferase, EC 2.3.1.109
   L-arginine + Succinyl-CoA → CoA + H+ + N2-Succinyl-L-arginine  (cytosol)
   Genes: BD08_RS15095 or WP_000989414.1

24. Succinylarginine dihydrolase, EC 2.6.1.69
   2 H2O + 2 H+ + N2-Succinyl-L-arginine → CO2 + 2 Ammonium + N2-Succinyl-L-ornithine  (cytosol)
   Genes: WP_000995005.1 or BD08_RS15105

25. Succinylornithine transaminase, EC 2.6.1.81
   2-Oxoglutarate + N2-Succinyl-L-ornithine → L-glutamate + N2-Succinyl-L-glutamate 5-semialdehyde  (cytosol)
   Genes: BD08_RS15090

26. Succinylglutamic semialdehyde dehydrogenase, EC 1.2.1.71
   H2O + NAD+ + N2-Succinyl-L-glutamate 5-semialdehyde → 2 H+ + NADH + N2-Succinyl-L-glutamate  (cytosol)
   Genes: BD08_RS15100

27. Succinylglutamate desuccinylase, EC 3.5.1.96
   H2O + N2-Succinyl-L-glutamate → L-glutamate + Succinate  (cytosol)
   Genes: (BD08_RS15110 or WP_000368506.1) or (BD08_RS15110 or WP_000368506.1)

28. Carbamate kinase
   ATP + CO2 + Ammonium → ADP + Carbamoyl phosphate + 2 H+  (cytosol)
   Genes: WP_000661649.1 or WP_000855355.1 or BD08_RS21270 or BD08_RS22220

29. N-acetylornithine carbamoyltransferase, EC 2.1.3.9
   N(2)-acetyl-L-ornithine + Carbamoyl phosphate → N-Acetyl-L-citrulline + phosphate  (cytosol)
   Genes: BD08_RS10855 or WP_000098614.1 or WP_000087299.1 or BD08_RS08070

30. Creatinine iminohydrolase
   creatinine + H2O + H+ ⇌ N-Methylhydantoin + Ammonium  (cytosol)
   Genes: BD08_RS17525 or WP_001176295.1

31. L-Erythro-4-Hydroxyglutamate:2-Oxoglutarate Aminotransferase, EC 2.6.1.1
   2-Oxoglutarate + erythro-4-hydroxy-L-glutamate(1-) → 4-hydroxy-2-oxoglutarate(2-) + L-glutamate  (cytosol)
   Genes: BD08_RS19285 or WP_000462687.1

32. 2-dehydro-3-deoxy-phosphogluconate aldolase, EC 4.1.2.14
   4-hydroxy-2-oxoglutarate(2-) ⇌ glyoxylate + Pyruvate  (cytosol)
   Genes: ((BD08_RS08060 or BD08_RS14610) and BD08_RS14610) or (BD08_RS08060 or BD08_RS14610)

33. gamma-glutamyl-gamma aminobutyric acid dehydrogenase, EC 1.2.1.-
   gamma-glutamyl-gamma-butyraldehyde + H2O + NADP+ ⇌ gamma-glutamyl-gamma aminobutyric acid + 2 H+ + NADPH  (cytosol)
   Genes: BD08_RS17405 or (BD08_RS05445 or WP_001289165.1 or WP_000799956.1)

34. Gamma-glutamyl-gamma aminobutyric acid dehydrogenase, NAD, EC 1.2.1.-
   gamma-glutamyl-gamma-butyraldehyde + H2O + NAD+ ⇌ gamma-glutamyl-gamma aminobutyric acid + 2 H+ + NADH  (cytosol)
   Genes: BD08_RS17405 or (BD08_RS05445 or WP_001289165.1 or WP_000799956.1)

35. methylthioadenosine nucleosidase, EC 3.2.2.16
   5-Methylthioadenosine + H2O → 5-Methylthio-D-ribose + Adenine  (cytosol)
   Genes: BD08_RS23185 and BD08_RS23185

36. L-ProlineNADP+ 5-oxidoreductase, EC 1.5.1.2
   NADP+ + L-proline ⇌ 1-Pyrroline-5-carboxylate + 2 H+ + NADPH  (cytosol)
   Genes: WP_001295331.1 or BD08_RS21925

37. L-ProlineNAD+ 5-Oxidoreductase, EC 1.5.1.2, 1.5.99.8
   NAD+ + L-proline → 1-Pyrroline-5-carboxylate + 2 H+ + NADH  (cytosol)
   Genes: BD08_RS21925 or WP_001295331.1

38. Proline Dehydrogenase, EC 1.5.-.-, 1.5.99.8
   FAD + L-proline → 1-Pyrroline-5-carboxylate + FADH2 + H+  (cytosol)
   Genes: BD08_RS18865

39. Proline dehydrogenase (trans-4-Hydroxy-L-proline), EC 1.5.99.8
   trans-4-hydroxy-L-proline + FAD ⇌ L-1-Pyrroline-3-hydroxy-5-carboxylate + FADH2 + H+  (cytosol)
   Genes: BD08_RS18865

40. Glutathionylspermidine amidase, EC 3.5.1.78
   Glutathionylspermidine + H2O → Reduced glutathione + Spermidine  (cytosol)
   Genes: BD08_RS07435

41. Glutathionylspermidine synthetase, EC 6.3.1.8
   ATP + Reduced glutathione + Spermidine → ADP + Glutathionylspermidine + H+ + phosphate  (cytosol)
   Genes: BD08_RS07435

42. Spermidine acetyltransferase, EC 2.3.1.57
   Acetyl-CoA + Spermidine → N(1)-acetylspermidinium(2+) + CoA + H+  (cytosol)
   Genes: BD08_RS16130 or WP_001138581.1

43. Spermidine acetyltransferase (N8), EC 2.3.1.57, 2.6.1.29
   Acetyl-CoA + Spermidine → CoA + H+ + N(8)-acetylspermidinium(2+)  (cytosol)
   Genes: BD08_RS16130 or WP_001138581.1

Genes: BD08_RS21800, BD08_RS22135, WP_001299008.1, BD08_RS02730, WP_001309895.1, BD08_RS10855, WP_000098614.1, WP_000087299.1, BD08_RS08070, BD08_RS16540, WP_001286552.1, BD08_RS05810, BD08_RS23380, BD08_RS08030, WP_000105570.1, BD08_RS20505, BD08_RS20500, BD08_RS22770, BD08_RS00280, BD08_RS02790, BD08_RS19800, BD08_RS08020, WP_001295380.1, BD08_RS11590, BD08_RS03100, BD08_RS15095, WP_000989414.1, WP_000661649.1, WP_000855355.1, BD08_RS21270, BD08_RS22220, BD08_RS17525, WP_001176295.1, BD08_RS08060, BD08_RS14610, BD08_RS19285, WP_000462687.1, BD08_RS22415, BD08_RS17405, BD08_RS05445, WP_001289165.1, WP_000799956.1, WP_001285288.1, BD08_RS22420, BD08_RS06945, WP_001297162.1, BD08_RS07435, WP_000096053.1, BD08_RS23185, WP_001295331.1, BD08_RS21925, BD08_RS18865, WP_001341952.1, BD08_RS02835, BD08_RS07165, WP_001297164.1, WP_000995005.1, BD08_RS15105, BD08_RS15110, WP_000368506.1, BD08_RS15100, BD08_RS15090, BD08_RS16130, WP_001138581.1

Subsystem: Arginine and proline metabolism